A KEGG organism pathway
Organism: Flavobacterium bizetiae (Prokaryotes > Bacteria > Bacteroidota > Flavobacterium) (part 3 of 7)
The steps and any description are KEGG's general ones. This genome's genes are matched to them by orthology.

Reaction sequence 37
Step 1: Dimethylallyl diphosphate + Isopentenyl diphosphate <=> Geranyl diphosphate. Dimethylallyl diphosphate + Isopentenyl diphosphate <=> Diphosphate + Geranyl diphosphate (R01658, EC 2.5.1.1). Catalysed by geranylgeranyl diphosphate synthase, type II: L0669_06415.
Step 2: Geranyl diphosphate + Isopentenyl diphosphate <=> trans,trans-Farnesyl diphosphate. Geranyl diphosphate + Isopentenyl diphosphate <=> Diphosphate + trans,trans-Farnesyl diphosphate (R02003, EC 2.5.1.10). Catalysed by geranylgeranyl diphosphate synthase, type II: L0669_06415.
Step 3: trans,trans-Farnesyl diphosphate + Isopentenyl diphosphate <=> Geranylgeranyl diphosphate. trans,trans-Farnesyl diphosphate + Isopentenyl diphosphate <=> Diphosphate + Geranylgeranyl diphosphate (R02061, EC 2.5.1.29). Catalysed by geranylgeranyl diphosphate synthase, type II: L0669_06415.

Reaction sequence 38
Step 1: L-Glutamate <=> L-Glutamyl 5-phosphate. ATP + L-Glutamate <=> ADP + L-Glutamyl 5-phosphate (R00239, EC 2.7.2.11). Catalysed by glutamate 5-kinase: proB (L0669_14205).
Step 2: L-Glutamyl 5-phosphate <=> L-Glutamate 5-semialdehyde. L-Glutamate 5-semialdehyde + Orthophosphate + NADP+ <=> L-Glutamyl 5-phosphate + NADPH + H+ (R03313, EC 1.2.1.41). Catalysed by glutamate-5-semialdehyde dehydrogenase: L0669_14200.
Step 3: L-Glutamate 5-semialdehyde <=> (S)-1-Pyrroline-5-carboxylate. L-Glutamate 5-semialdehyde <=> (S)-1-Pyrroline-5-carboxylate + H2O (R03314). Non-enzymatic.
Step 4: (S)-1-Pyrroline-5-carboxylate <=> L-Proline. Reaction R01251 (proC), as in step 3 of reaction sequence 33.

Reaction sequence 39
Step 1: Phosphatidate <=> CDP-diacylglycerol. CTP + Phosphatidate <=> Diphosphate + CDP-diacylglycerol (R01799, EC 2.7.7.41). Catalysed by phosphatidate cytidylyltransferase: L0669_13510.
Step 2: CDP-diacylglycerol <=> Phosphatidylserine. CDP-diacylglycerol + L-Serine <=> CMP + Phosphatidylserine (R01800, EC 2.7.8.8). Catalysed by CDP-diacylglycerol---serine O-phosphatidyltransferase: L0669_01465.
Step 3: Phosphatidylserine <=> Phosphatidylethanolamine. Phosphatidylserine <=> Phosphatidylethanolamine + CO2 (R02055, EC 4.1.1.65). Catalysed by phosphatidylserine decarboxylase: L0669_13505.

Reaction sequence 40 (genes listed for only part of it)
Step 1: D-Glucose 1-phosphate <=> UDP-glucose. Reaction R00289. No gene is listed for this step.
Step 2: UDP-glucose <=> Amylose. Reaction R00292. No gene is listed for this step.
Step 3: From the substrate of step 1: D-Glucose 1-phosphate <=> ADP-glucose. ATP + D-Glucose 1-phosphate <=> Diphosphate + ADP-glucose (R00948, EC 2.7.7.27). Catalysed by glucose-1-phosphate adenylyltransferase: L0669_17390.
Step 4: ADP-glucose <=> Amylose. ADP-glucose + Amylose <=> ADP + Amylose (R02421, EC 2.4.1.21). Catalysed by starch synthase: L0669_04250, L0669_17395.
Step 5: Amylose <=> Starch (R02110, EC 2.4.1.18). Catalysed by 1,4-alpha-glucan branching enzyme: glgB (L0669_17385).

Reaction sequence 41
Step 1: D-Fructose 6-phosphate <=> D-Mannose 6-phosphate. D-Mannose 6-phosphate <=> D-Fructose 6-phosphate (R00772, EC 5.3.1.8). Catalysed by mannose-6-phosphate isomerase: L0669_01385.
Step 2: D-Mannose 6-phosphate <=> D-Mannose 1-phosphate (R01818, EC 5.4.2.8). Catalysed by phosphomannomutase: glmM (L0669_19975).
Step 3: D-Mannose 1-phosphate <=> GDP-mannose. GTP + D-Mannose 1-phosphate <=> Diphosphate + GDP-mannose (R00885, EC 2.7.7.13). Catalysed by mannose-1-phosphate guanylyltransferase: L0669_01780.

Reaction sequence 42
Step 1: L-Serine <=> O-Acetyl-L-serine. L-Serine + Acetyl-CoA <=> O-Acetyl-L-serine + CoA (R00586, EC 2.3.1.30). Catalysed by serine O-acetyltransferase: L0669_12960, L0669_21045.
Step 2: O-Acetyl-L-serine + Hydrogen sulfide <=> L-Cysteine. O-Acetyl-L-serine + Hydrogen sulfide <=> L-Cysteine + Acetate (R00897, EC 2.5.1.47). Catalysed by cysteine synthase: cysK (L0669_21050).

Reaction sequence 43
Step 1: Acetyl-CoA <=> Acetyl phosphate. Acetyl-CoA + Orthophosphate <=> CoA + Acetyl phosphate (R00230, EC 2.3.1.8). Catalysed by phosphate acetyltransferase: pta (L0669_13725).
Step 2: Acetyl phosphate <=> Acetate. ATP + Acetate <=> ADP + Acetyl phosphate (R00315, EC 2.7.2.1). Catalysed by acetate kinase: L0669_13730.

Reaction sequence 44
Step 1: GDP-mannose <=> GDP-4-dehydro-6-deoxy-D-mannose. GDP-mannose <=> GDP-4-dehydro-6-deoxy-D-mannose + H2O (R00888, EC 4.2.1.47). Catalysed by GDPmannose 4,6-dehydratase: gmd (L0669_01680).
Step 2: GDP-4-dehydro-6-deoxy-D-mannose <=> GDP-L-fucose. GDP-L-fucose + NADP+ <=> GDP-4-dehydro-6-deoxy-D-mannose + NADPH + H+ (R05692, EC 1.1.1.271). Catalysed by GDP-L-fucose synthase: L0669_01675.

Reaction sequence 45 (genes listed for only part of it)
Step 1: Palmitoyl-CoA <=> trans-Hexadec-2-enoyl-CoA. Palmitoyl-CoA + FAD <=> trans-Hexadec-2-enoyl-CoA + FADH2 (R01279, EC 1.3.3.6). Catalysed by acyl-CoA oxidase: L0669_14370.
Step 2: trans-Hexadec-2-enoyl-CoA <=> (S)-3-Hydroxyhexadecanoyl-CoA. Reaction R04738. No gene is listed for this step.
Step 3: (S)-3-Hydroxyhexadecanoyl-CoA <=> 3-Oxopalmitoyl-CoA. (S)-3-Hydroxyhexadecanoyl-CoA + NAD+ <=> 3-Oxopalmitoyl-CoA + NADH + H+ (R04737, EC 1.1.1.35). Catalysed by 3-hydroxyacyl-CoA dehydrogenase: L0669_21635.
Step 4: 3-Oxopalmitoyl-CoA <=> Tetradecanoyl-CoA + Acetyl-CoA. Tetradecanoyl-CoA + Acetyl-CoA <=> CoA + 3-Oxopalmitoyl-CoA (R03991, EC 2.3.1.16). Catalysed by acetyl-CoA acyltransferase: L0669_21645.
Step 5: Tetradecanoyl-CoA <=> trans-Tetradec-2-enoyl-CoA. Tetradecanoyl-CoA + FAD <=> trans-Tetradec-2-enoyl-CoA + FADH2 (R03990, EC 1.3.3.6). Catalysed by acyl-CoA oxidase: L0669_14370.
Step 6: trans-Tetradec-2-enoyl-CoA <=> (S)-3-Hydroxytetradecanoyl-CoA. Reaction R04740. No gene is listed for this step.
Step 7: (S)-3-Hydroxytetradecanoyl-CoA <=> 3-Oxotetradecanoyl-CoA. (S)-3-Hydroxytetradecanoyl-CoA + NAD+ <=> 3-Oxotetradecanoyl-CoA + NADH (R04739, EC 1.1.1.35). Catalysed by 3-hydroxyacyl-CoA dehydrogenase: L0669_21635.
Step 8: 3-Oxotetradecanoyl-CoA <=> Lauroyl-CoA + Acetyl-CoA. Lauroyl-CoA + Acetyl-CoA <=> CoA + 3-Oxotetradecanoyl-CoA (R03858, EC 2.3.1.16). Catalysed by acetyl-CoA acyltransferase: L0669_21645.
Step 9: Lauroyl-CoA <=> 2-trans-Dodecenoyl-CoA. Lauroyl-CoA + FAD <=> 2-trans-Dodecenoyl-CoA + FADH2 (R03857, EC 1.3.3.6). Catalysed by acyl-CoA oxidase: L0669_14370.
Step 10: 2-trans-Dodecenoyl-CoA <=> (S)-3-Hydroxydodecanoyl-CoA. Reaction R04170. No gene is listed for this step.
Step 11: (S)-3-Hydroxydodecanoyl-CoA <=> 3-Oxododecanoyl-CoA. (S)-3-Hydroxydodecanoyl-CoA + NAD+ <=> 3-Oxododecanoyl-CoA + NADH + H+ (R04741, EC 1.1.1.35). Catalysed by 3-hydroxyacyl-CoA dehydrogenase: L0669_21635.
Step 12: 3-Oxododecanoyl-CoA <=> Decanoyl-CoA + Acetyl-CoA. Decanoyl-CoA + Acetyl-CoA <=> CoA + 3-Oxododecanoyl-CoA (R04742, EC 2.3.1.16). Catalysed by acetyl-CoA acyltransferase: L0669_21645.
Step 13: Decanoyl-CoA <=> trans-Dec-2-enoyl-CoA. Decanoyl-CoA + FAD <=> trans-Dec-2-enoyl-CoA + FADH2 (R04754, EC 1.3.3.6). Catalysed by acyl-CoA oxidase: L0669_14370.
Step 14: trans-Dec-2-enoyl-CoA <=> (S)-Hydroxydecanoyl-CoA. Reaction R04744. No gene is listed for this step.
Step 15: (S)-Hydroxydecanoyl-CoA <=> 3-Oxodecanoyl-CoA. (S)-Hydroxydecanoyl-CoA + NAD+ <=> 3-Oxodecanoyl-CoA + NADH + H+ (R04743, EC 1.1.1.35). Catalysed by 3-hydroxyacyl-CoA dehydrogenase: L0669_21635.
Step 16: 3-Oxodecanoyl-CoA <=> Octanoyl-CoA + Acetyl-CoA. Octanoyl-CoA + Acetyl-CoA <=> CoA + 3-Oxodecanoyl-CoA (R03778, EC 2.3.1.16). Catalysed by acetyl-CoA acyltransferase: L0669_21645.
Step 17: Octanoyl-CoA <=> trans-Oct-2-enoyl-CoA. Octanoyl-CoA + FAD <=> trans-Oct-2-enoyl-CoA + FADH2 (R03777, EC 1.3.3.6). Catalysed by acyl-CoA oxidase: L0669_14370.
Step 18: trans-Oct-2-enoyl-CoA <=> (S)-3-Hydroxyoctanoyl-CoA. Reaction R04746. No gene is listed for this step.
Step 19: (S)-3-Hydroxyoctanoyl-CoA <=> 3-Oxooctanoyl-CoA. (S)-3-Hydroxyoctanoyl-CoA + NAD+ <=> 3-Oxooctanoyl-CoA + NADH + H+ (R04745, EC 1.1.1.35). Catalysed by 3-hydroxyacyl-CoA dehydrogenase: L0669_21635.
Step 20: 3-Oxooctanoyl-CoA <=> Hexanoyl-CoA + Acetyl-CoA. Hexanoyl-CoA + Acetyl-CoA <=> CoA + 3-Oxooctanoyl-CoA (R04747, EC 2.3.1.16). Catalysed by acetyl-CoA acyltransferase: L0669_21645.
Step 21: Hexanoyl-CoA <=> trans-Hex-2-enoyl-CoA. Hexanoyl-CoA + FAD <=> trans-Hex-2-enoyl-CoA + FADH2 (R04751, EC 1.3.3.6). Catalysed by acyl-CoA oxidase: L0669_14370.
Step 22: trans-Hex-2-enoyl-CoA <=> (S)-Hydroxyhexanoyl-CoA. Reaction R04749. No gene is listed for this step.
Step 23: (S)-Hydroxyhexanoyl-CoA <=> 3-Oxohexanoyl-CoA. (S)-Hydroxyhexanoyl-CoA + NAD+ <=> 3-Oxohexanoyl-CoA + NADH + H+ (R04748, EC 1.1.1.35). Catalysed by 3-hydroxyacyl-CoA dehydrogenase: L0669_21635.
Step 24: 3-Oxohexanoyl-CoA <=> Butanoyl-CoA + Acetyl-CoA. Acetyl-CoA + Butanoyl-CoA <=> CoA + 3-Oxohexanoyl-CoA (R01177, EC 2.3.1.16, 2.3.1.9). Catalysed by acetyl-CoA C-acetyltransferase: L0669_14830, L0669_20740; acetyl-CoA acyltransferase: L0669_21645.
Step 25: Butanoyl-CoA <=> Crotonoyl-CoA. Butanoyl-CoA + FAD <=> FADH2 + Crotonoyl-CoA (R01175, EC 1.3.3.6). Catalysed by acyl-CoA oxidase: L0669_14370.
Step 26: Crotonoyl-CoA <=> (S)-3-Hydroxybutanoyl-CoA. (S)-3-Hydroxybutanoyl-CoA <=> Crotonoyl-CoA + H2O (R03026, EC 4.2.1.150). Catalysed by short-chain-enoyl-CoA hydratase: L0669_04795.
Step 27: (S)-3-Hydroxybutanoyl-CoA <=> Acetoacetyl-CoA. (S)-3-Hydroxybutanoyl-CoA + NAD+ <=> Acetoacetyl-CoA + NADH + H+ (R01975, EC 1.1.1.35). Catalysed by 3-hydroxyacyl-CoA dehydrogenase: L0669_21635.
Step 28: Acetoacetyl-CoA <=> Acetyl-CoA. 2 Acetyl-CoA <=> CoA + Acetoacetyl-CoA (R00238, EC 2.3.1.16, 2.3.1.9). Catalysed by acetyl-CoA C-acetyltransferase: L0669_14830, L0669_20740; acetyl-CoA acyltransferase: L0669_21645.

Reaction sequence 46 (genes listed for only part of it)
Step 1: GTP <=> Formamidopyrimidine nucleoside triphosphate. GTP + H2O <=> Formamidopyrimidine nucleoside triphosphate (R00428, EC 3.5.4.16). Catalysed by GTP cyclohydrolase IA: folE (L0669_11620).
Step 2: Formamidopyrimidine nucleoside triphosphate <=> 2,5-Diaminopyrimidine nucleoside triphosphate. Formamidopyrimidine nucleoside triphosphate + H2O <=> 2,5-Diaminopyrimidine nucleoside triphosphate + Formate (R05046, EC 3.5.4.16). Catalysed by GTP cyclohydrolase IA: folE.
Step 3: 2,5-Diaminopyrimidine nucleoside triphosphate <=> 2,5-Diamino-6-(5'-triphosphoryl-3',4'-trihydroxy-2'-oxopentyl)-amino-4-oxopyrimidine (R05048, EC 3.5.4.16). Catalysed by GTP cyclohydrolase IA: folE.
Step 4: 2,5-Diamino-6-(5'-triphosphoryl-3',4'-trihydroxy-2'-oxopentyl)-amino-4-oxopyrimidine <=> 7,8-Dihydroneopterin 3'-triphosphate. 7,8-Dihydroneopterin 3'-triphosphate + H2O <=> 2,5-Diamino-6-(5'-triphosphoryl-3',4'-trihydroxy-2'-oxopentyl)-amino-4-oxopyrimidine (R04639, EC 3.5.4.16). Catalysed by GTP cyclohydrolase IA: folE.
Step 5: 7,8-Dihydroneopterin 3'-triphosphate <=> Dihydroneopterin phosphate. Reaction R04638. No gene is listed for this step.
Step 6: Dihydroneopterin phosphate <=> 7,8-Dihydroneopterin. Reaction R04621. No gene is listed for this step.
  Alternative to steps 5-6: 7,8-Dihydroneopterin 3'-triphosphate <=> 7,8-Dihydroneopterin. 7,8-Dihydroneopterin 3'-triphosphate + 3 H2O <=> 7,8-Dihydroneopterin + 3 Orthophosphate (R04620, EC 3.1.3.1). Catalysed by alkaline phosphatase: L0669_09090, L0669_22195; alkaline phosphatase D: L0669_19675.
Step 7: 7,8-Dihydroneopterin <=> 6-(Hydroxymethyl)-7,8-dihydropterin. 7,8-Dihydroneopterin <=> Glycolaldehyde + 6-(Hydroxymethyl)-7,8-dihydropterin (R03504, EC 4.1.2.25). Catalysed by 7,8-dihydroneopterin aldolase/epimerase/oxygenase: folB (L0669_05170).
Step 8: 6-(Hydroxymethyl)-7,8-dihydropterin <=> 6-Hydroxymethyl-7,8-dihydropterin diphosphate. Reaction R03503. No gene is listed for this step.
Step 9: From the product of step 7: 6-(Hydroxymethyl)-7,8-dihydropterin <=> Dihydropteroate. 6-(Hydroxymethyl)-7,8-dihydropterin + 4-Aminobenzoate <=> Dihydropteroate + H2O (R03066, EC 2.5.1.15). Catalysed by dihydropteroate synthase: folP (L0669_13870).
Step 10: From the product of step 8: 6-Hydroxymethyl-7,8-dihydropterin diphosphate <=> Dihydropteroate. 6-Hydroxymethyl-7,8-dihydropterin diphosphate + 4-Aminobenzoate <=> Diphosphate + Dihydropteroate (R03067, EC 2.5.1.15). Catalysed by dihydropteroate synthase: folP.
Step 11: Dihydropteroate <=> Dihydrofolate. ATP + Dihydropteroate + L-Glutamate <=> ADP + Orthophosphate + Dihydrofolate (R02237, EC 6.3.2.12, 6.3.2.17). Catalysed by dihydrofolate synthase / folylpolyglutamate synthase: L0669_02350.
Step 12: Dihydrofolate <=> Tetrahydrofolate. Tetrahydrofolate + NAD+ <=> Dihydrofolate + NADH + H+ (R00936, EC 1.5.1.3). Catalysed by dihydrofolate reductase: L0669_07565. Alternatively: Tetrahydrofolate + NADP+ <=> Dihydrofolate + NADPH + H+ (R00939, EC 1.5.1.3). Catalysed by dihydrofolate reductase: L0669_07565.

Reaction sequence 47 (genes listed for only part of it)
Step 1: UDP-N-acetyl-alpha-D-glucosamine <=> UDP-3-O-(3-hydroxytetradecanoyl)-N-acetylglucosamine. (3R)-3-Hydroxytetradecanoyl-[acyl-carrier protein] + UDP-N-acetyl-alpha-D-glucosamine <=> Acyl-carrier protein + UDP-3-O-(3-hydroxytetradecanoyl)-N-acetylglucosamine (R04567, EC 2.3.1.129). Catalysed by UDP-N-acetylglucosamine acyltransferase: lpxA (L0669_02440), lpxA (L0669_16350).
Step 2: UDP-3-O-(3-hydroxytetradecanoyl)-N-acetylglucosamine <=> UDP-3-O-(3-hydroxytetradecanoyl)-D-glucosamine. UDP-3-O-(3-hydroxytetradecanoyl)-N-acetylglucosamine + H2O <=> UDP-3-O-(3-hydroxytetradecanoyl)-D-glucosamine + Acetate (R04587, EC 3.5.1.108). Catalysed by UDP-3-O-[3-hydroxymyristoyl] N-acetylglucosamine deacetylase / 3-hydroxyacyl-[acyl-carrier-protein] dehydratase: L0669_16345.
Step 3: UDP-3-O-(3-hydroxytetradecanoyl)-D-glucosamine <=> UDP-2,3-bis(3-hydroxytetradecanoyl)glucosamine. UDP-3-O-(3-hydroxytetradecanoyl)-D-glucosamine + (3R)-3-Hydroxytetradecanoyl-[acyl-carrier protein] <=> UDP-2,3-bis(3-hydroxytetradecanoyl)glucosamine + Acyl-carrier protein (R04550, EC 2.3.1.191). Catalysed by UDP-3-O-[3-hydroxymyristoyl] glucosamine N-acyltransferase: lpxD (L0669_13205), lpxD (L0669_16340), L0669_16360.
Step 4: UDP-2,3-bis(3-hydroxytetradecanoyl)glucosamine <=> Lipid X. UDP-2,3-bis(3-hydroxytetradecanoyl)glucosamine + H2O <=> UMP + Lipid X (R04549, EC 3.6.1.54). Catalysed by UDP-2,3-diacylglucosamine hydrolase: L0669_03135.
Step 5: UDP-2,3-bis(3-hydroxytetradecanoyl)glucosamine + Lipid X <=> Lipid A disaccharide. UDP-2,3-bis(3-hydroxytetradecanoyl)glucosamine + Lipid X <=> UDP + Lipid A disaccharide (R04606, EC 2.4.1.182). Catalysed by lipid-A-disaccharide synthase: lpxB (L0669_07360).
Step 6: Lipid A disaccharide <=> 2,3,2'3'-Tetrakis(3-hydroxytetradecanoyl)-D-glucosaminyl-1,6-beta-D-glucosamine 1,4'-bisphosphate. ATP + Lipid A disaccharide <=> ADP + 2,3,2'3'-Tetrakis(3-hydroxytetradecanoyl)-D-glucosaminyl-1,6-beta-D-glucosamine 1,4'-bisphosphate (R04657, EC 2.7.1.130). Catalysed by tetraacyldisaccharide 4'-kinase: lpxK (L0669_01200).
Step 7: 2,3,2'3'-Tetrakis(3-hydroxytetradecanoyl)-D-glucosaminyl-1,6-beta-D-glucosamine 1,4'-bisphosphate <=> 3-Deoxy-D-manno-octulosonyl-lipid IV(A). 2,3,2'3'-Tetrakis(3-hydroxytetradecanoyl)-D-glucosaminyl-1,6-beta-D-glucosamine 1,4'-bisphosphate + CMP-3-deoxy-D-manno-octulosonate <=> 3-Deoxy-D-manno-octulosonyl-lipid IV(A) + CMP (R04658, EC 2.4.99.12). Catalysed by 3-deoxy-D-manno-octulosonic-acid transferase: L0669_08950.
Step 8: 3-Deoxy-D-manno-octulosonyl-lipid IV(A) <=> KDO2-lipid IVA. 3-Deoxy-D-manno-octulosonyl-lipid IV(A) + CMP-3-deoxy-D-manno-octulosonate <=> KDO2-lipid IVA + CMP (R05074, EC 2.4.99.13). Catalysed by 3-deoxy-D-manno-octulosonic-acid transferase: L0669_08950.
Step 9: KDO2-lipid IVA <=> Lauroyl-KDO2-lipid IV(A). Dodecanoyl-[acyl-carrier protein] + KDO2-lipid IVA <=> Lauroyl-KDO2-lipid IV(A) + Acyl-carrier protein (R05146, EC 2.3.1.241). Catalysed by Kdo2-lipid IVA lauroyltransferase/acyltransferase: L0669_19965.
Step 10: Lauroyl-KDO2-lipid IV(A) <=> KDO2-lipid A. Reaction R05075. No gene is listed for this step.

Reaction sequence 48 (genes listed for only part of it)
Step 1: L-Aspartate <=> 4-Phospho-L-aspartate. Reaction R00480 (L0669_02795, L0669_07695, thrA), as in step 1 of reaction sequence 9.
Step 2: 4-Phospho-L-aspartate <=> L-Aspartate 4-semialdehyde. Reaction R02291 (L0669_06775), as in step 2 of reaction sequence 9.
Step 3: L-Aspartate 4-semialdehyde <=> (2S,4S)-4-Hydroxy-2,3,4,5-tetrahydrodipicolinate. Reaction R10147 (L0669_09470, dapA), as in step 3 of reaction sequence 9.
Step 4: (2S,4S)-4-Hydroxy-2,3,4,5-tetrahydrodipicolinate <=> 2,3,4,5-Tetrahydrodipicolinate. Reaction R04198 (dapB, L0669_14790), as in step 4 of reaction sequence 9. Alternatively: Reaction R04199 (dapB, L0669_14790), as in step 4 of reaction sequence 9.
Step 5: 2,3,4,5-Tetrahydrodipicolinate <=> N-Succinyl-2-L-amino-6-oxoheptanedioate. Succinyl-CoA + 2,3,4,5-Tetrahydrodipicolinate + H2O <=> CoA + N-Succinyl-2-L-amino-6-oxoheptanedioate (R04365, EC 2.3.1.117). Catalysed by 2,3,4,5-tetrahydropyridine-2,6-dicarboxylate N-succinyltransferase: L0669_13070.
Step 6: N-Succinyl-2-L-amino-6-oxoheptanedioate <=> N-Succinyl-LL-2,6-diaminoheptanedioate. N-Succinyl-LL-2,6-diaminoheptanedioate + 2-Oxoglutarate <=> N-Succinyl-2-L-amino-6-oxoheptanedioate + L-Glutamate (R04475, EC 2.6.1.17). Catalysed by acetylornithine/N-succinyldiaminopimelate aminotransferase: L0669_13480, L0669_14195.
Step 7: N-Succinyl-LL-2,6-diaminoheptanedioate <=> LL-2,6-Diaminoheptanedioate. Reaction R02734. No gene is listed for this step.
Step 8: LL-2,6-Diaminoheptanedioate <=> meso-2,6-Diaminoheptanedioate. Reaction R02735 (dapF), as in step 6 of reaction sequence 9.
Step 9: meso-2,6-Diaminoheptanedioate <=> L-Lysine. Reaction R00451 (lysA), as in step 7 of reaction sequence 9.

Reaction sequence 49 (genes listed for only part of it)
Step 1: GTP <=> 2,5-Diamino-6-(5-phospho-D-ribosylamino)pyrimidin-4(3H)-one. GTP + 4 H2O <=> Formate + 2,5-Diamino-6-(5-phospho-D-ribosylamino)pyrimidin-4(3H)-one + 2 Orthophosphate (R00425, EC 3.5.4.25). Catalysed by 3,4-dihydroxy 2-butanone 4-phosphate synthase / GTP cyclohydrolase II: ribB (L0669_10725).
Step 2: 2,5-Diamino-6-(5-phospho-D-ribosylamino)pyrimidin-4(3H)-one <=> 5-Amino-6-(5'-phosphoribosylamino)uracil. 2,5-Diamino-6-(5-phospho-D-ribosylamino)pyrimidin-4(3H)-one + H2O <=> 5-Amino-6-(5'-phosphoribosylamino)uracil + Ammonia (R03459, EC 3.5.4.26). Catalysed by diaminohydroxyphosphoribosylaminopyrimidine deaminase / 5-amino-6-(5-phosphoribosylamino)uracil reductase: ribD (L0669_23640).
Step 3: 5-Amino-6-(5'-phosphoribosylamino)uracil <=> 5-Amino-6-(5'-phospho-D-ribitylamino)uracil. 5-Amino-6-(5'-phospho-D-ribitylamino)uracil + NADP+ <=> 5-Amino-6-(5'-phosphoribosylamino)uracil + NADPH + H+ (R03458, EC 1.1.1.193). Catalysed by diaminohydroxyphosphoribosylaminopyrimidine deaminase / 5-amino-6-(5-phosphoribosylamino)uracil reductase: ribD.
Step 4: 5-Amino-6-(5'-phospho-D-ribitylamino)uracil <=> 5-Amino-6-(1-D-ribitylamino)uracil. Reaction R07280. No gene is listed for this step.
Step 5: New starting compound: D-Ribulose 5-phosphate <=> L-3,4-Dihydroxybutan-2-one 4-phosphate. D-Ribulose 5-phosphate <=> L-3,4-Dihydroxybutan-2-one 4-phosphate + Formate (R07281, EC 4.1.99.12). Catalysed by 3,4-dihydroxy 2-butanone 4-phosphate synthase: ribB (L0669_15030); 3,4-dihydroxy 2-butanone 4-phosphate synthase / GTP cyclohydrolase II: ribB.
Step 6: 5-Amino-6-(1-D-ribitylamino)uracil + L-3,4-Dihydroxybutan-2-one 4-phosphate <=> 6,7-Dimethyl-8-(D-ribityl)lumazine. 5-Amino-6-(1-D-ribitylamino)uracil + L-3,4-Dihydroxybutan-2-one 4-phosphate <=> 6,7-Dimethyl-8-(D-ribityl)lumazine + 2 H2O + Orthophosphate (R04457, EC 2.5.1.78). Catalysed by 6,7-dimethyl-8-ribityllumazine synthase: ribH (L0669_01120).
Step 7: 6,7-Dimethyl-8-(D-ribityl)lumazine <=> Riboflavin. 2 6,7-Dimethyl-8-(D-ribityl)lumazine <=> Riboflavin + 5-Amino-6-(1-D-ribitylamino)uracil (R00066, EC 2.5.1.9). Catalysed by riboflavin synthase: L0669_03295.
Step 8: Riboflavin <=> FMN. ATP + Riboflavin <=> ADP + FMN (R00549, EC 2.7.1.26). Catalysed by riboflavin kinase / FMN adenylyltransferase: L0669_04070.
Step 9: FMN <=> FAD. ATP + FMN <=> Diphosphate + FAD (R00161, EC 2.7.7.2). Catalysed by riboflavin kinase / FMN adenylyltransferase: L0669_04070.

Reaction sequence 50 (genes listed for only part of it)
Step 1: Chorismate <=> Isochorismate (R01717, EC 5.4.4.2). Catalysed by isochorismate synthase: L0669_21425.
Step 2: Isochorismate <=> 2-Succinyl-5-enolpyruvyl-6-hydroxy-3-cyclohexene-1-carboxylate. Isochorismate + 2-Oxoglutarate <=> 2-Succinyl-5-enolpyruvyl-6-hydroxy-3-cyclohexene-1-carboxylate + CO2 (R08165, EC 2.2.1.9). Catalysed by 2-succinyl-5-enolpyruvyl-6-hydroxy-3-cyclohexene-1-carboxylate synthase: menD (L0669_17045).
Step 3: 2-Succinyl-5-enolpyruvyl-6-hydroxy-3-cyclohexene-1-carboxylate <=> (1R,6R)-6-Hydroxy-2-succinylcyclohexa-2,4-diene-1-carboxylate. Reaction R08166. No gene is listed for this step.
Step 4: (1R,6R)-6-Hydroxy-2-succinylcyclohexa-2,4-diene-1-carboxylate <=> 2-Succinylbenzoate. 2-Succinylbenzoate + H2O <=> (1R,6R)-6-Hydroxy-2-succinylcyclohexa-2,4-diene-1-carboxylate (R04031, EC 4.2.1.113). Catalysed by o-succinylbenzoate synthase: L0669_16990.
Step 5: 2-Succinylbenzoate <=> 2-Succinylbenzoyl-CoA. ATP + 2-Succinylbenzoate + CoA <=> AMP + Diphosphate + 2-Succinylbenzoyl-CoA (R04030, EC 6.2.1.26). Catalysed by o-succinylbenzoate---CoA ligase: L0669_21790.
Step 6: 2-Succinylbenzoyl-CoA <=> 1,4-Dihydroxy-2-naphthoyl-CoA. 2-Succinylbenzoyl-CoA <=> 1,4-Dihydroxy-2-naphthoyl-CoA + H2O (R07263, EC 4.1.3.36). Catalysed by naphthoate synthase: L0669_17020.
Step 7: 1,4-Dihydroxy-2-naphthoyl-CoA <=> 1,4-Dihydroxy-2-naphthoate. 1,4-Dihydroxy-2-naphthoyl-CoA + H2O <=> 1,4-Dihydroxy-2-naphthoate + CoA (R07262, EC 3.1.2.28). Catalysed by 1,4-dihydroxy-2-naphthoyl-CoA hydrolase: L0669_21430.
Step 8: 1,4-Dihydroxy-2-naphthoate + all-trans-Polyprenyl diphosphate <=> Demethylmenaquinol. all-trans-Polyprenyl diphosphate + 1,4-Dihydroxy-2-naphthoate <=> Demethylmenaquinol + Diphosphate + CO2 (R10757, EC 2.5.1.74). Catalysed by 1,4-dihydroxy-2-naphthoate polyprenyltransferase: menA (L0669_17015).
Step 9: Demethylmenaquinol <=> Menaquinol. Demethylmenaquinol + S-Adenosyl-L-methionine <=> Menaquinol + S-Adenosyl-L-homocysteine (R09736, EC 2.1.1.163). Catalysed by demethylmenaquinone methyltransferase / 2-methoxy-6-polyprenyl-1,4-benzoquinol methylase: ubiE (L0669_07560).

Reaction sequence 51 (genes listed for only part of it)
Step 1: L-Aspartate <=> 4-Phospho-L-aspartate. Reaction R00480 (L0669_02795, L0669_07695, thrA), as in step 1 of reaction sequence 9.
Step 2: 4-Phospho-L-aspartate <=> L-Aspartate 4-semialdehyde. Reaction R02291 (L0669_06775), as in step 2 of reaction sequence 9.
Step 3: L-Aspartate 4-semialdehyde <=> L-Homoserine. Reaction R01773 (L0669_07695, thrA), as in step 3 of reaction sequence 14. Alternatively: Reaction R01775 (L0669_07695, thrA), as in step 3 of reaction sequence 14.
Step 4: L-Homoserine <=> O-Succinyl-L-homoserine. Reaction R01777. No gene is listed for this step.
Step 5: O-Succinyl-L-homoserine <=> L-Cystathionine. Reaction R03260. No gene is listed for this step.
Step 6: From the product of step 3: L-Homoserine <=> O-Phospho-L-homoserine. Reaction R01771 (L0669_13385), as in step 4 of reaction sequence 14.
Step 7: O-Phospho-L-homoserine <=> L-Cystathionine. Reaction R13363. No gene is listed for this step.
Step 8: L-Cystathionine <=> L-Homocysteine. L-Cystathionine + H2O <=> L-Homocysteine + Ammonia + Pyruvate (R01286, EC 4.4.1.13). Catalysed by cysteine-S-conjugate beta-lyase: L0669_03595.
Step 9: L-Homocysteine <=> L-Methionine. 5-Methyltetrahydrofolate + L-Homocysteine <=> Tetrahydrofolate + L-Methionine (R00946, EC 2.1.1.13). Catalysed by 5-methyltetrahydrofolate--homocysteine methyltransferase: metH (L0669_07795). Alternatively: 5-Methyltetrahydropteroyltri-L-glutamate + L-Homocysteine <=> Tetrahydropteroyltri-L-glutamate + L-Methionine (R04405, EC 2.1.1.14). Catalysed by 5-methyltetrahydropteroyltriglutamate--homocysteine methyltransferase: L0669_16050.

Reaction sequence 52 (genes listed for only part of it)
Step 1: Cob(II)yrinate a,c diamide <=> Adenosyl cobyrinate a,c diamide. 2 ATP + 2 Cob(II)yrinate a,c diamide + [Reduced NADPH---hemoprotein reductase] <=> 2 Triphosphate + 2 Adenosyl cobyrinate a,c diamide + [Oxidized NADPH---hemoprotein reductase] (R12184, EC 2.5.1.17). Catalysed by cob(I)alamin adenosyltransferase: L0669_23335.
Step 2: Adenosyl cobyrinate a,c diamide <=> Adenosyl cobyrinate hexaamide. Reaction R05225. No gene is listed for this step.
Step 3: Adenosyl cobyrinate hexaamide <=> Adenosyl cobinamide. Reaction R07302. No gene is listed for this step.
Step 4: Adenosyl cobinamide <=> Adenosyl cobinamide phosphate. Adenosyl cobinamide + ATP <=> Adenosyl cobinamide phosphate + ADP (R05221, EC 2.7.1.156). Catalysed by adenosylcobinamide kinase / adenosylcobinamide-phosphate guanylyltransferase: cobU (L0669_00495). Alternatively: Adenosyl cobinamide + GTP <=> Adenosyl cobinamide phosphate + GDP (R06558, EC 2.7.1.156). Catalysed by adenosylcobinamide kinase / adenosylcobinamide-phosphate guanylyltransferase: cobU.
Step 5: Adenosyl cobinamide phosphate <=> Adenosine-GDP-cobinamide. Adenosyl cobinamide phosphate + GTP <=> Adenosine-GDP-cobinamide + Diphosphate (R05222, EC 2.7.7.62). Catalysed by adenosylcobinamide kinase / adenosylcobinamide-phosphate guanylyltransferase: cobU.
Step 6: New starting compound: Dimethylbenzimidazole <=> N1-(5-Phospho-alpha-D-ribosyl)-5,6-dimethylbenzimidazole. Nicotinate D-ribonucleotide + Dimethylbenzimidazole <=> Nicotinate + N1-(5-Phospho-alpha-D-ribosyl)-5,6-dimethylbenzimidazole + H+ (R04148, EC 2.4.2.21). Catalysed by nicotinate-nucleotide--dimethylbenzimidazole phosphoribosyltransferase: cobT (L0669_00500).
Step 7: N1-(5-Phospho-alpha-D-ribosyl)-5,6-dimethylbenzimidazole <=> alpha-Ribazole. N1-(5-Phospho-alpha-D-ribosyl)-5,6-dimethylbenzimidazole + H2O <=> alpha-Ribazole + Orthophosphate (R04594, EC 3.1.3.73). Catalysed by alpha-ribazole phosphatase: cobC (L0669_00510).
Step 8: Adenosine-GDP-cobinamide + alpha-Ribazole <=> Cobamide coenzyme. Cobamide coenzyme + GMP <=> Adenosine-GDP-cobinamide + alpha-Ribazole (R05223, EC 2.7.8.26). Catalysed by adenosylcobinamide-GDP ribazoletransferase: L0669_00505.

Reaction sequence 53 (genes listed for only part of it)
Step 1: L-Glutamyl-tRNA(Glu) <=> (S)-4-Amino-5-oxopentanoate. Reaction R04109 (hemA), as in step 2 of reaction sequence 6.
Step 2: (S)-4-Amino-5-oxopentanoate <=> 5-Aminolevulinate. Reaction R02272 (hemL), as in step 3 of reaction sequence 6.
Step 3: 5-Aminolevulinate <=> Porphobilinogen. Reaction R00036 (hemB), as in step 4 of reaction sequence 6.
Step 4: Porphobilinogen <=> Hydroxymethylbilane. Reaction R00084 (hemC), as in step 5 of reaction sequence 6.
Step 5: Hydroxymethylbilane <=> Uroporphyrinogen III. Reaction R03165 (L0669_02905, L0669_04835), as in step 6 of reaction sequence 6.
Step 6: Uroporphyrinogen III <=> Precorrin 2. 2 S-Adenosyl-L-methionine + Uroporphyrinogen III <=> 2 S-Adenosyl-L-homocysteine + Precorrin 2 (R03194, EC 2.1.1.107). Catalysed by uroporphyrin-III C-methyltransferase: cobA (L0669_07770), cobA (L0669_20900).
Step 7: Precorrin 2 <=> Sirohydrochlorin. Precorrin 2 + NAD+ <=> Sirohydrochlorin + NADH + H+ (R03947, EC 1.3.1.76). Catalysed by precorrin-2 dehydrogenase: L0669_07775.
Step 8: Sirohydrochlorin <=> Siroheme. Reaction R02864. No gene is listed for this step.

Reaction sequence 54 (genes listed for only part of it)
Step 1: L-Tryptophan <=> L-Formylkynurenine. L-Tryptophan + Oxygen <=> L-Formylkynurenine (R00678, EC 1.13.11.11). Catalysed by tryptophan 2,3-dioxygenase: L0669_03705.
Step 2: L-Formylkynurenine <=> L-Kynurenine. Reaction R01959. No gene is listed for this step.
Step 3: L-Kynurenine <=> 3-Hydroxy-L-kynurenine. L-Kynurenine + Oxygen + NADPH + H+ <=> 3-Hydroxy-L-kynurenine + NADP+ + H2O (R01960, EC 1.14.13.9). Catalysed by kynurenine 3-monooxygenase: L0669_02570.
Step 4: 3-Hydroxy-L-kynurenine <=> 3-Hydroxyanthranilate. 3-Hydroxy-L-kynurenine + H2O <=> 3-Hydroxyanthranilate + L-Alanine (R02668, EC 3.7.1.3). Catalysed by kynureninase: kynU (L0669_02630).
Step 5: 3-Hydroxyanthranilate <=> 2-Amino-3-carboxymuconate semialdehyde. 3-Hydroxyanthranilate + Oxygen <=> 2-Amino-3-carboxymuconate semialdehyde (R02665, EC 1.13.11.6). Catalysed by 3-hydroxyanthranilate 3,4-dioxygenase: L0669_06225.
Step 6: 2-Amino-3-carboxymuconate semialdehyde <=> Quinolinate. Quinolinate + H2O <=> 2-Amino-3-carboxymuconate semialdehyde (R04293). Non-enzymatic.
Step 7: Quinolinate <=> Nicotinate D-ribonucleotide. Reaction R03348 (nadC), as in step 3 of reaction sequence 17.
Step 8: Nicotinate D-ribonucleotide <=> Deamino-NAD+. Reaction R03005 (L0669_03775), as in step 4 of reaction sequence 17.
Step 9: Deamino-NAD+ <=> NAD+. Reaction R00189 (nadE), as in step 5 of reaction sequence 17.

Reaction sequence 55 (genes listed for only part of it)
Step 1: Sulfur-carrier protein <=> Adenylyl-[sulfur-carrier protein]. Reaction R07459. No gene is listed for this step.
Step 2: Adenylyl-[sulfur-carrier protein] <=> Thiocarboxy-[sulfur-carrier protein]. Reaction R07461. No gene is listed for this step.
Step 3: New starting compound: L-Tyrosine <=> Iminoglycine. L-Tyrosine + S-Adenosyl-L-methionine + Reduced acceptor <=> Iminoglycine + 4-Cresol + 5'-Deoxyadenosine + L-Methionine + Acceptor (R10246, EC 4.1.99.19). Catalysed by 2-iminoacetate synthase: thiH (L0669_08285).
Step 4: 1-Deoxy-D-xylulose 5-phosphate + Iminoglycine + Thiocarboxy-[sulfur-carrier protein] <=> 2-[(2R,5Z)-2-Carboxy-4-methylthiazol-5(2H)-ylidene]ethyl phosphate. 1-Deoxy-D-xylulose 5-phosphate + Iminoglycine + Thiocarboxy-[sulfur-carrier protein] <=> 2-[(2R,5Z)-2-Carboxy-4-methylthiazol-5(2H)-ylidene]ethyl phosphate + Sulfur-carrier protein + 2 H2O (R10247, EC 2.8.1.10). Catalysed by thiazole synthase: L0669_08290.
Step 5: 2-[(2R,5Z)-2-Carboxy-4-methylthiazol-5(2H)-ylidene]ethyl phosphate <=> 2-(2-Carboxy-4-methylthiazol-5-yl)ethyl phosphate. Reaction R09977. No gene is listed for this step.

Name of this pathway: Metabolic pathways - Flavobacterium bizetiae
KEGG pathway fbi01100
